One subsystem of 1496.5982.PATRIC.KEGGprot.bhi (csbl/cdifficile_diet_interactions), a genome-scale metabolic model of an organism or community that the file does not name: 11 reactions and 32 genes.
The model file names no subsystems; reactions are grouped by the subsystem or pathway that their identifiers have in BiGG, VMH, KEGG or MetaCyc, so a group may be only a fragment of its pathway.
Gene identifiers with a prefix, such as mdv:C5Q96_00430, appear to be sequence matches in KEGG and can belong to other species.

- Phenylpyruvate + L-Glutamate ⇌ L-Phenylalanine + 2-Oxoglutarate in the cytosol. Phenylalanine Transaminase (EC 2.6.1.1, 2.6.1.5, 2.6.1.57), encoded by mdv:C5Q96_00430 or cdf:CD630_01070 or pdc:CDIF630_03092 or cdf:CD630_13390 or cdf:CD630_15490 or cdf:CD630_22000 or tep:TepRe1_2041 or cdf:CD630_23820.
- O2 + L-Phenylalanine → 2-Phenylacetamide + H2O + CO2 in the cytosol. L-Phenylalanine:oxygen 2-oxidoreductase (decarboxylating) (EC 1.11.1.21, 1.11.1.7, 1.13.12.9), no gene assigned.
- 2-Phenylacetamide + H2O + H+ ⇌ NH3 + PACT in the cytosol. 2-phenylacetamide amidohydrolase (EC 3.5.1.4), encoded by lagg:B0E33_10030 or vei:Veis_0353 or fbt:D770_25305.
- PACT + ATP + CoA → Phenylacetyl-CoA + PPi + AMP + 2 H+ in the cytosol. Phenylacetate-Coa Ligase (EC 6.2.1.30), encoded by dba:Dbac_1405 or dalk:DSCA_28400.
- O2 + Phenylpyruvate → 2-Hydroxyphenylacetate + CO2 in the cytosol. Phenylpyruvate Dioxygenase (EC 1.13.11.27), encoded by eta:ETA_15010.
- Hippurate + H2O ⇌ Benzoate + Glycine in the cytosol. N-Benzoylglycine amidohydrolase (EC 3.5.1.32), encoded by bapi:BBC0122_000750 or lax:APT61_04275 or rta:Rta_34460 or bage:BADSM9389_38660 or cpau:EHF44_05290 or avi:Avi_5199 or ngl:RG1141_CH37520 or ngg:RG540_CH38170 or eal:EAKF1_ch1950c or pym:AK972_2906.
- Caffeoyl-CoA + S-Adenosyl-L-methionine ⇌ Feruloyl-CoA + S-Adenosyl-homocysteine + H+ in the cytosol. Caffeoyl-CoA O-methyltransferase (EC 2.1.1.104), encoded by bce:BC4378.
- (E)-Cinnamate + NADH + H+ ⇌ Phenylpropanoate + NAD in the cytosol. Phenylpropanoate:NAD+ delta2-oxidoreductase (EC 1.3.1.31), encoded by tep:TepRe1_1798 or nth:Nther_1022 or twi:Thewi_0323.
- NAD + CoA + Acetaldehyde ⇌ NADH + Acetyl-CoA + H+ in the cytosol. Acetaldehyde Dehydrogenase (Acetylating) (EC 1.2.1.10), encoded by pdc:CDIF630_03250 or cdf:CD630_03340 or pdc:CDIF630_02121.
- Acetyl-CoA + Succinyl-CoA ⇌ 3-Oxoadipyl-CoA + CoA in the cytosol. Succinyl-CoA:acetyl-CoA C-acyltransferase (EC 2.3.1.-, 2.3.1.16, 2.3.1.174), no gene assigned.
- (3S)-3-Hydroxyadipyl-CoA + NAD ⇌ 3-Oxoadipyl-CoA + NADH + H+ in the cytosol. 3-Hydroxyadipyl-Coa Dehydrogenase (EC 1.1.1.157, 1.1.1.35), encoded by cdf:CD630_10580.

Subsystem: Phenylalanine metabolism